Biosynthesis of amino acids - Acidithiobacillus sibiricus A1
KEGG pathway asib01230
Organism: Acidithiobacillus sibiricus A1 (Prokaryotes > Bacteria > other Pseudomonadota > Acidithiobacillales)
Genes are placed on KEGG's reference pathway by orthology. The organism may not use every step.
Only part of this genome's gene assignments is listed here.
Class: Pathway map

Reactions:
* Pyruvate => (S)-2-Acetolactate. (S)-2-Acetolactate + CO2 <=> 2 Pyruvate (R00226, EC 2.2.1.6). Catalysed by acetolactate synthase I/III small subunit: ilvN (R4T48_00705).
* 2-Oxobutanoate => (S)-2-Aceto-2-hydroxybutanoate. Pyruvate + 2-Oxobutanoate <=> (S)-2-Aceto-2-hydroxybutanoate + CO2 (R08648, EC 2.2.1.6). Catalysed by acetolactate synthase I/III small subunit: ilvN.
* (2S,4S)-4-Hydroxy-2,3,4,5-tetrahydrodipicolinate => 2,3,4,5-Tetrahydrodipicolinate. 2,3,4,5-Tetrahydrodipicolinate + NAD+ + H2O <=> (2S,4S)-4-Hydroxy-2,3,4,5-tetrahydrodipicolinate + NADH + H+ (R04198, EC 1.17.1.8). Catalysed by 4-hydroxy-tetrahydrodipicolinate reductase: dapB (R4T48_06495).
* (2S,4S)-4-Hydroxy-2,3,4,5-tetrahydrodipicolinate => 2,3,4,5-Tetrahydrodipicolinate. 2,3,4,5-Tetrahydrodipicolinate + NADP+ + H2O <=> (2S,4S)-4-Hydroxy-2,3,4,5-tetrahydrodipicolinate + NADPH + H+ (R04199, EC 1.17.1.8). Catalysed by 4-hydroxy-tetrahydrodipicolinate reductase: dapB.
* 2,3,4,5-Tetrahydrodipicolinate => N-Succinyl-2-L-amino-6-oxoheptanedioate. Succinyl-CoA + 2,3,4,5-Tetrahydrodipicolinate + H2O <=> CoA + N-Succinyl-2-L-amino-6-oxoheptanedioate (R04365, EC 2.3.1.117). Catalysed by 2,3,4,5-tetrahydropyridine-2,6-dicarboxylate N-succinyltransferase: dapD (R4T48_03570).
* L-Homocysteine => L-Methionine. 5-Methyltetrahydropteroyltri-L-glutamate + L-Homocysteine <=> Tetrahydropteroyltri-L-glutamate + L-Methionine (R04405, EC 2.1.1.14). Catalysed by 5-methyltetrahydropteroyltriglutamate--homocysteine methyltransferase: metE (R4T48_07130).
* 2-Dehydro-3-deoxy-D-arabino-heptonate 7-phosphate => 3-Dehydroquinate. 2-Dehydro-3-deoxy-D-arabino-heptonate 7-phosphate <=> 3-Dehydroquinate + Orthophosphate (R03083, EC 4.2.3.4). Catalysed by 3-dehydroquinate synthase: aroB (R4T48_00645).
* D-Glyceraldehyde 3-phosphate <=> 3-Phospho-D-glyceroyl phosphate. D-Glyceraldehyde 3-phosphate + Orthophosphate + NAD+ <=> 3-Phospho-D-glyceroyl phosphate + NADH + H+ (R01061, EC 1.2.1.12). Catalysed by glyceraldehyde 3-phosphate dehydrogenase (phosphorylating): gap (R4T48_10445).
* Phosphoenolpyruvate => Pyruvate. ATP + Pyruvate <=> ADP + Phosphoenolpyruvate (R00200, EC 2.7.1.40). Catalysed by pyruvate kinase: pyk (R4T48_02200), pyk (R4T48_10455).
* L-Threonine => 2-Oxobutanoate. L-Threonine <=> 2-Oxobutanoate + Ammonia (R00996, EC 4.3.1.19). Catalysed by threonine dehydratase: ilvA (R4T48_05355).
* L-Methionine => S-Adenosyl-L-methionine. Orthophosphate + Diphosphate + S-Adenosyl-L-methionine <=> ATP + L-Methionine + H2O (R00177, EC 2.5.1.6). Catalysed by S-adenosylmethionine synthetase: metK (R4T48_11015).
* Phenylpyruvate => L-Phenylalanine. L-Phenylalanine + 2-Oxoglutarate <=> Phenylpyruvate + L-Glutamate (R00694, EC 2.6.1.9). Catalysed by histidinol-phosphate aminotransferase: hisC (R4T48_04940), hisC (R4T48_12005).
* 3-(4-Hydroxyphenyl)pyruvate => L-Tyrosine. L-Tyrosine + 2-Oxoglutarate <=> 3-(4-Hydroxyphenyl)pyruvate + L-Glutamate (R00734, EC 2.6.1.9). Catalysed by histidinol-phosphate aminotransferase: hisC.
* 3-(Imidazol-4-yl)-2-oxopropyl phosphate => L-Histidinol phosphate. L-Histidinol phosphate + 2-Oxoglutarate <=> 3-(Imidazol-4-yl)-2-oxopropyl phosphate + L-Glutamate (R03243, EC 2.6.1.9). Catalysed by histidinol-phosphate aminotransferase: hisC.
* L-Serine => Pyruvate. L-Serine <=> Pyruvate + Ammonia (R00220, EC 4.3.1.19). Catalysed by threonine dehydratase: ilvA.

Modules complete in this genome:
* Isoleucine biosynthesis, threonine => 2-oxobutanoate => isoleucine (M00570)
